NL_bin_10_pep (JianfengLiu1/Biohydrogen_GEMs_iMeta): Selenoamino acid metabolism
Organism: an organism or community that the file does not name
4 reactions and 2 genes.
The model file names no subsystems; reactions are grouped by the subsystem or pathway that their identifiers have in BiGG, VMH, KEGG or MetaCyc, so a group may be only a fragment of its pathway.

- ATP + H+ + Selenate -> Adenylylselenate + Diphosphate in the cytosol. Selenate adenylyltransferase (EC 2.7.7.4), encoded by NL_bin_10_GM001515.
- Adenylylselenate + ATP -> 3'-Phosphoadenylylselenate + ADP + H+ in the cytosol. Adenylyl-selenate kinase (EC 2.7.1.25), encoded by NL_bin_10_GM001515.
- O-Acetyl-L-serine + Selenide -> Acetate + Selenocysteine in the cytosol. O3-Acetyl-L-serine acetate-lyase (adding hydrogen sulfide), cytosol (EC 2.5.1.47), no gene assigned.
- Nicotinamide adenine dinucleotide phosphate - reduced + Selenocysteine -> L-Alanine + Nicotinamide adenine dinucleotide phosphate + Selenide in the cytosol. Selenocysteine lyase (nadph), encoded by NL_bin_10_GM001387.

Genes: NL_bin_10_GM001515, NL_bin_10_GM001387